One subsystem of LPL_RA5 (Devlin-Moyer/macaw), a genome-scale metabolic model of Lactiplantibacillus plantarum WCFS1: 10 reactions and 17 genes.

1. hydrogen-peroxide:hydrogen-peroxide oxidoreductase, EC 1.11.1.6, 1.11.1.21
   2 Hydrogen peroxide <-> 2 H2O + Oxygen  (system)
   Genes: lp_3578

2. (R,R)-tartrate hydro-lyase (oxaloacetate-forming), EC 4.2.1.32
   (R,R)-Tartaric acid <-> H2O + Oxaloacetate  (system)
   Genes: lp_1090 or lp_1089

3. glycine synthase;, EC 1.4.4.2, 1.8.1.4, 2.1.2.10
   NAD+ + Glycine + Tetrahydrofolate <-> NADH + CO2 + Ammonia + H+ + 5,10-Methylenetetrahydrofolate  (system)
   Genes: lp_2151 or lp_1822 or lp_0369 or lp_3267 or lp_1253

4. 2-Phosphoglycolate phosphohydrolase, EC 3.1.3.18
   H2O + 2-Phosphoglycolate <-> Orthophosphate + Glycolate  (system)
   Genes: lp_0872 or lp_3544 or lp_1932 or lp_1985

5. glycolate:NADP+ oxidoreductase, EC 1.1.1.79
   NADP+ + Glycolate <-> NADPH + Glyoxylate + H+  (system)
   Genes: lp_2790

6. glycolate:oxygen 2-oxidoreductase, EC 1.1.3.15
   Oxygen + Glycolate <-> Hydrogen peroxide + Glyoxylate  (system)
   Genes: lp_0291

7. Glycolate:NAD+ oxidoreductase, EC 1.1.1.26, 1.1.1.29
   NAD+ + Glycolate <-> NADH + Glyoxylate + H+  (system)
   Genes: lp_0785 or lp_2790

8. (R)-Glycerate:NAD+ oxidoreductase, EC 1.1.1.60
   NAD+ + D-Glycerate <-> NADH + H+ + 2-Hydroxy-3-oxopropanoate  (system)
   Genes: lp_2548

9. (R)-Glycerate:NADP+ oxidoreductase, EC 1.1.1.60
   NADP+ + D-Glycerate <-> NADPH + H+ + 2-Hydroxy-3-oxopropanoate  (system)
   Genes: lp_2548

10. (R)-3-Hydroxybutanoyl-CoA:NADP+ oxidoreductase, EC 1.1.1.36
   NADP+ + (R)-3-Hydroxybutanoyl-CoA <-> NADPH + H+ + Acetoacetyl-CoA  (system)
   Genes: lp_1674

Genes: lp_3578, lp_1090, lp_1089, lp_2790, lp_0291, lp_0785, lp_2151, lp_1822, lp_0369, lp_3267, lp_1253, lp_0872, lp_3544, lp_1932, lp_1985, lp_2548, lp_1674

Subsystem: Glyoxylate and dicarboxylate metabolism